One subsystem of 585528.15 (emmamglass/Gardnerella_Pangenome), a genome-scale metabolic model of Gardnerella vaginalis ATCC 14018 = JCM 11026: 38 reactions and 51 genes.
The model file names no subsystems; reactions are grouped by the subsystem or pathway that their identifiers have in BiGG, VMH, KEGG or MetaCyc, so a group may be only a fragment of its pathway.
Identifiers like gvg:HMPREF0421_20758 are KEGG genes, often of other species, which seem to stand in for this genome's matching genes.

reaction | equation | compartment | EC | gene rule | PMID
CARBPSYN-RXN | H2O + 2 ATP + L-Glutamine + H2CO3 => 2 ADP + L-Glutamate + 2 H+ + Carbamoylphosphate + Phosphate | cytosol | 6.3.5.5 | gvg:HMPREF0421_20758 or gvg:HMPREF0421_20757 or haxi:HAALTHF_04080n | -
ASPCARBTRANS-RXN | L-Aspartate + Carbamoylphosphate => Phosphate + H+ + N-Carbamoyl-L-aspartate | cytosol | 2.1.3.2 | gvg:HMPREF0421_20748 | -
Dihydroorotase | N-Carbamoyl-L-aspartate + H+ <=> S-Dihydroorotate + H2O | cytosol | 3.5.2.3 | gvg:HMPREF0421_20749 | -
(S)-dihydroorotate:quinone oxidoreductase | Chinone + S-Dihydroorotate <=> Quinol + Orotate | cytosol | 1.3.5.2 | gvg:HMPREF0421_20395 | -
OPRT | PPi + H+ + Orotidylic acid <=> Orotate + PRPP | cytosol | 2.4.2.10 | gvg:HMPREF0421_20753 or bla:BLA_0674 | -
UMP diphosphorylase | Uracil + PRPP => PPi + H+ + UMP | cytosol | 2.4.2.9 | gvg:HMPREF0421_20089 | -
Ump Kinase | ATP + H+ + UMP <=> ADP + UDP | cytosol | 2.7.4.14, 2.7.4.22, 2.7.4.4 | gvg:HMPREF0421_20809 or ske:Sked_19860 | -
Rxnqt-4150 | H2O + UMP => Phosphate + Uridine | cytosol | 3.1.3.5 | bih:BIP78_1623 | -
Uridine:Phosphate Alpha-D-Ribosyltransferase | Uridine + Phosphate <=> Uracil + Ribose 1-phosphate | cytosol | 2.4.2.2, 2.4.2.3 | psyt:DSAG12_03462 | -
deoxyuridine:orthophosphate 2-deoxy-D-ribosyltransferase | Deoxyuridine + Phosphate <=> Uracil + deoxyribose-1-phosphate | cytosol | 2.4.2.1, 2.4.2.23, 2.4.2.3 | psyt:DSAG12_03462 | -
(S)-Dihydroorotate:Nad+ Oxidoreductase | NAD + S-Dihydroorotate <=> NADH + H+ + Orotate | cytosol | 1.3.1.14, 1.3.3.2 | gvg:HMPREF0421_20752 | -
UTP:RNA uridylyltransferase | PPi => UTP | cytosol | 2.7.7.48, 2.7.7.52, 2.7.7.6 | gvh:HMPREF9231_0803 or gvg:HMPREF0421_21208 or gvg:HMPREF0421_21209 or gvg:HMPREF0421_21258 | -
CTP synthase | H2O + ATP + L-Glutamine + UTP => ADP + Phosphate + L-Glutamate + CTP + 2 H+ | cytosol | 6.3.4.2 | gvg:HMPREF0421_21084 | -
CTP aminohydrolase | H2O + CTP + H+ <=> NH3 + UTP | cytosol | 3.5.4.13 | gvg:HMPREF0421_20194 | -
Utp:Ammonia Ligase (Adp-Forming) | ATP + NH3 + UTP => ADP + Phosphate + CTP + 2 H+ | cytosol | 6.3.4.2 | gvg:HMPREF0421_21084 | -
Ctp:Rna Cytidylyltransferase (Dna-Directed) | PPi => CTP | cytosol | 2.7.7.48, 2.7.7.6 | gvh:HMPREF9231_0803 or gvg:HMPREF0421_21208 or gvg:HMPREF0421_21209 or gvg:HMPREF0421_21258 | -
Deoxycytidine Triphosphate:Dna Deoxynucleotidyltransferase (Dna-Directed) | PPi => dCTP | cytosol | 2.7.7.7 | gvg:HMPREF0421_20044 or gvg:HMPREF0421_20127 or hho:HydHO_0530 or gvg:HMPREF0421_21184 or sphd:HY78_02190 or sti:Sthe_0940 or gvg:HMPREF0421_20562 or gvg:HMPREF0421_20519 or gvh:HMPREF9231_0826 or gvg:HMPREF0421_20779 or brm:Bmur_2247 or gvg:HMPREF0421_20270 | -
Dctp Deaminase | H2O + H+ + dCTP <=> NH3 + dUTP | cytosol | 3.5.4.13 | gvg:HMPREF0421_20194 | -
Dutp Pyrophosphatase | dUTP + H2O => PPi + 2 H+ + dUMP | cytosol | 3.6.1.19, 3.6.1.23 | gvg:HMPREF0421_20398 or hadh:FRZ61_49710 or gvg:HMPREF0421_20624 or cst:CLOST_0588 | -
5,10-Methylenetetrahydrofolate:dUMP C-methyltransferase | 5-10-Methylenetetrahydrofolate + dUMP => dTMP + Dihydrofolate | cytosol | 2.1.1.45 | gvg:HMPREF0421_20547 | -
Thymidylate Kinase | ATP + H+ + dTMP <=> dTDP + ADP | cytosol | 2.7.4.12, 2.7.4.13, 2.7.4.9 | gvg:HMPREF0421_20269 | -
5'-nucleotidase (dTMP) | H2O + dTMP => Thymidine + Phosphate | cytosol | 3.1.3.35, 3.1.3.5 | bih:BIP78_1623 | -
ATP:dUMP phosphotransferase | ATP + H+ + dUMP <=> ADP + dUDP | cytosol | 2.7.4.4, 2.7.4.9 | gvg:HMPREF0421_20269 | -
2'-Deoxyuridine 5'-diphosphate:oxidized-thioredoxin | UDP + trdrd <=> dUDP + H2O + trdox | cytosol | 1.17.4.1 | gvg:HMPREF0421_21332 or gvg:HMPREF0421_21333 or mev:Metev_0772 | -
2'-Deoxycytidine diphosphate:oxidized-thioredoxin 2'-oxidoreductase | CDP + trdrd <=> dCDP + H2O + trdox | cytosol | 1.17.4.1 | gvg:HMPREF0421_21332 or gvg:HMPREF0421_21333 or mev:Metev_0772 | -
Cytidylate Kinase | dCMP + ATP + H+ <=> ADP + dCDP | cytosol | 2.7.4.14, 2.7.4.25 | ske:Sked_19860 | -
Thioredoxin Reductase (Nadph) | NADPH + H+ + trdox <=> NADP + trdrd | cytosol | 1.6.4.5, 1.8.1.9 | tsm:ASU32_13775 or tvo:TVG1183005 or cmr:Cycma_1744 or gvg:HMPREF0421_20118 | -
5'-Nucleotidase (Dump) | H2O + dUMP => Phosphate + Deoxyuridine | cytosol | 3.1.3.5 | bih:BIP78_1623 | -
Deoxythymidine Triphosphate:Dna Deoxynucleotidyltransferase (Dna-Directed) | PPi => TTP | cytosol | 2.7.7.7 | gvg:HMPREF0421_20044 or gvg:HMPREF0421_20127 or hho:HydHO_0530 or gvg:HMPREF0421_21184 or sphd:HY78_02190 or sti:Sthe_0940 or gvg:HMPREF0421_20562 or gvg:HMPREF0421_20519 or gvh:HMPREF9231_0826 or gvg:HMPREF0421_20779 or brm:Bmur_2247 or gvg:HMPREF0421_20270 | -
ODCase | Orotidylic acid + H+ => CO2 + UMP | cytosol | 4.1.1.23 | gvg:HMPREF0421_20759 or gvg:HMPREF0421_20750 | -
P1,P4-Bis(5'-Uridyl)-Tetraphosphate Uridylohydrolase | UppppU + H2O => UTP + H+ + UMP | cytosol | 3.6.1.17 | pas:Pars_2202 | -
Polyribonucleotide:Phosphate Uridylyltransferase | Phosphate => UDP | cytosol | 2.7.7.8 | gvg:HMPREF0421_20335 | -
Polyribonucleotide:Phosphate Cytidylyltransferase | Phosphate => CDP | cytosol | 2.7.7.8 | gvg:HMPREF0421_20335 | -
Cytidylate Kinase | ATP + CMP + H+ <=> ADP + CDP | cytosol | 2.7.4.14, 2.7.4.25 | ske:Sked_19860 | -
ATP:pseudouridine 5'-phosphotransferase | Pseudouridine + ATP <=> Pseudouridine 5'-phosphate + ADP + H+ | cytosol | 2.7.1.83 | gvg:HMPREF0421_21148 | -
5'-Nucleotidase (Dcmp) | H2O + dCMP => Deoxycytidine + Phosphate | cytosol | 3.1.3.-, 3.1.3.5 | bih:BIP78_1623 | -
Cytidine-5'-Monophosphate Phosphohydrolase | H2O + CMP => Cytidine + Phosphate | cytosol | 3.1.3.5, 3.1.3.91 | bih:BIP78_1623 | -
Cytidine-5'-Monophosphate Phosphoribohydrolase | H2O + CMP <=> Cytosine + alpha-D-Ribose 5-phosphate | cytosol | 3.2.2.10 | prag:EKN56_03970 | -

Genes: gvg:HMPREF0421_20758, gvg:HMPREF0421_20757, haxi:HAALTHF_04080n, gvg:HMPREF0421_20547, gvh:HMPREF9231_0803, gvg:HMPREF0421_21208, gvg:HMPREF0421_21209, gvg:HMPREF0421_21258, gvg:HMPREF0421_21084, gvg:HMPREF0421_20044, gvg:HMPREF0421_20127, hho:HydHO_0530, gvg:HMPREF0421_21184, sphd:HY78_02190, sti:Sthe_0940, gvg:HMPREF0421_20562, gvg:HMPREF0421_20519, gvh:HMPREF9231_0826, gvg:HMPREF0421_20779, brm:Bmur_2247, gvg:HMPREF0421_20270, gvg:HMPREF0421_20759, gvg:HMPREF0421_20750, gvg:HMPREF0421_21332, gvg:HMPREF0421_21333, mev:Metev_0772, gvg:HMPREF0421_20809, ske:Sked_19860, gvg:HMPREF0421_20749, gvg:HMPREF0421_20753, bla:BLA_0674, gvg:HMPREF0421_20089, gvg:HMPREF0421_20395, pas:Pars_2202, gvg:HMPREF0421_20335, tsm:ASU32_13775, tvo:TVG1183005, cmr:Cycma_1744, gvg:HMPREF0421_20118, gvg:HMPREF0421_21148, gvg:HMPREF0421_20752, psyt:DSAG12_03462, gvg:HMPREF0421_20269, gvg:HMPREF0421_20398, hadh:FRZ61_49710, gvg:HMPREF0421_20624, cst:CLOST_0588, bih:BIP78_1623, gvg:HMPREF0421_20748, gvg:HMPREF0421_20194, prag:EKN56_03970

Subsystem: Pyrimidine metabolism